4-nitrophenol degradation II in an organism or community that the file does not name
Subsystem of GCA_900475675.1 (dienerlab/2026_strain_course), a genome-scale metabolic model of an organism or community that the file does not name. It holds 3 reactions and 2 genes.

1. 3-oxoadipate:NAD+ oxidoreductase (rxn02141_c0), EC 1.3.1.32
   H+ + NADH + Maleylacetate => NAD + 3-Oxoadipate  (cytosol)
   Genes: LS483403_1_545 or LS483403_1_648

2. 3-oxoadipate:NADP+ oxidoreductase (rxn02142_c0), EC 1.3.1.32
   H+ + NADPH + Maleylacetate => NADP + 3-Oxoadipate  (cytosol)
   Genes: LS483403_1_545 or LS483403_1_648

3. maleylacetate reductase (rxn16086_c0), EC 1.3.1.32
   H+ + NADH + 5-Methylmaleylacetate => NAD + 2-Methyl-3-oxoadipate  (cytosol)
   Genes: LS483403_1_545 or LS483403_1_648